One subsystem of Model Exported from COBRA Toolbox (hongzhonglu/yeast_GEM_multi_omics_analysis), a genome-scale metabolic model of Saccharomyces cerevisiae S288C: 12 reactions and 17 genes.

1. (R)-lactate:ferricytochrome-c 2-oxidoreductase
   (R)-lactate + 2 ferricytochrome c → 2 ferrocytochrome c + pyruvate  (cytoplasm)
   Genes: (DLD1 [YDL174C] and CYC7 [YEL039C]) or (DLD1 [YDL174C] and CYC1 [YJR048W]) or (CYC7 [YEL039C] and DLD3 [YEL071W]) or (DLD3 [YEL071W] and CYC1 [YJR048W])
   Note: MetaNetX ID curated (PR #220)

2. pyruvate carboxylase
   ATP + bicarbonate + pyruvate → ADP + H+ + oxaloacetate + phosphate  (cytoplasm)
   Genes: PYC2 [YBR218C] or PYC1 [YGL062W]

3. acetyl-CoA synthetase
   acetate + ATP + CoA → acetyl-CoA + AMP + diphosphate  (cytoplasm)
   Genes: ACS1 [YAL054C] or ACS2 [YLR153C]

4. acetyl-CoA synthetase nuclear
   acetate + ATP + CoA → acetyl-CoA + AMP + diphosphate  (cytoplasm)
   Genes: ACS2 [YLR153C]

5. aldehyde dehydrogenase (acetylaldehyde, NADP)
   acetaldehyde + H2O + NADP(+) → acetate + 2 H+ + NADPH  (cytoplasm)
   Genes: ALD5 [YER073W] or ALD4 [YOR374W]

6. L-lactaldehyde:NADP+ 1-oxidoreductase
   H+ + methylglyoxal + NADPH → (S)-lactaldehyde + NADP(+)  (cytoplasm)
   Genes: GRE3 [YHR104W] or GRE2 [YOL151W]

7. lactaldehyde dehydrogenase
   (S)-lactaldehyde + H2O + NAD → (S)-lactate + 2 H+ + NADH  (cytoplasm)
   Genes: GRE2 [YOL151W]

8. lactoylglutathione lyase
   glutathione + methylglyoxal → (R)-S-lactoylglutathione  (cytoplasm)
   Genes: GLO1 [YML004C]

9. malic enzyme (NADP)
   (S)-malate + NADP(+) → CO2 + NADPH + pyruvate  (cytoplasm)
   Genes: MAE1 [YKL029C]

10. (R)-2-hydroxyglutarate:pyruvate oxidoreductase
   pyruvate + 2-hydroxyglutarate → (R)-lactate + 2-oxoglutarate  (cytoplasm)
   Genes: DLD2 [YDL178W] or DLD3 [YEL071W]

11. (R)-lactate:ferricytochrome-c 2-oxidoreductase
   (R)-lactate + 2 ferricytochrome c → 2 ferrocytochrome c + pyruvate  (cytoplasm)
   Genes: (DLD2 [YDL178W] and CYC7 [YEL039C]) or (DLD2 [YDL178W] and CYC1 [YJR048W])
   Note: MetaNetX ID curated (PR #220)

12. homocitrate synthase
   2-oxoglutarate + acetyl-CoA + H2O → CoA + H+ + homocitrate  (cytoplasm)
   Genes: LYS21 [YDL131W] or LYS20 [YDL182W]
   Note: MetaNetX ID curated (PR #220)

Subsystem: Pyruvate metabolism